Pathway: Acarbose and validamycin biosynthesis - Acinetobacter sp. A1-4-2
KEGG pathway acaz00525
Organism: Acinetobacter sp. A1-4-2 (Prokaryotes > Bacteria > other Gammaproteobacteria > Acinetobacter)
Genes are placed on KEGG's reference pathway by orthology. The organism may not use every step.
Only part of this genome's gene assignments is listed here.
Class: Metabolism > Biosynthesis of other secondary metabolites

## Reactions
dTDP-glucose => dTDP-4-oxo-6-deoxy-D-glucose. dTDP-glucose <=> dTDP-4-oxo-6-deoxy-D-glucose + H2O (R06513, EC 4.2.1.46). Catalysed by dTDP-glucose 4,6-dehydratase: rfbB (ABJ384_02760).
